One subsystem of AGORA2 Escherichia coli KTE188, a genome-scale metabolic model of Escherichia coli KTE188, version 2.01: 5 reactions and 6 genes.

reaction | equation | compartment | EC | gene rule | PMID
6-phospho-3-hexuloisomerase | D-arabino-6-Phospho-hex-3-ulose ⇌ D-Fructose 6-phosphate | cytosol | 5.3.1.27 | WP_000339041.1 or (WP_001149592.1 or A13M_RS03790) | -
alpha,beta-Dihydroxyethyl-TPP:formaldehyde glycolaldehydetransferase | alpha,beta-Dihydroxyethyl-ThDP + formaldehyde ⇌ glycerone + proton + Thiamine diphosphate | cytosol | - | WP_000006816.1 | -
D-Xylulose-5-phosphate:formaldehyde glycolaldehydetransferase | formaldehyde + D-xylulose 5-phosphate(2-) ⇌ glycerone + Glyceraldehyde 3-phosphate | cytosol | - | WP_000006816.1 | -
formaldehyde dehydrogenase | hydroxymethylglutathione + Nicotinamide adenine dinucleotide ⇌ S-formylglutathionate(1-) + proton + Nicotinamide adenine dinucleotide - reduced | cytosol | 1.1.1, 1.1.1.284 | WP_000842109.1 or A13M_RS20385 | -
S-(hydroxymethyl)glutathione:NADP+ oxidoreductase | S-(hydroxymethyl)glutathione(1-) + Nicotinamide adenine dinucleotide phosphate ⇌ S-formylglutathionate(1-) + proton + Nicotinamide adenine dinucleotide phosphate - reduced | cytosol | 1.1.1.284 | WP_000842109.1 or A13M_RS20385 | -

Genes: WP_000339041.1, WP_001149592.1, A13M_RS03790, WP_000006816.1, WP_000842109.1, A13M_RS20385

Subsystem: Methane metabolism